One subsystem of Lactobacillus murinus strain EF-1 (Tjmoutinho/Lactobacillus), a genome-scale metabolic model of Ligilactobacillus murinus: 3 reactions and 1 gene.
The model file names no subsystems; reactions are grouped by the subsystem or pathway that their identifiers have in BiGG, VMH, KEGG or MetaCyc, so a group may be only a fragment of its pathway.

1. L-Isoleucine:2-oxoglutarate aminotransferase, EC 2.6.1.42
   2-Oxoglutarate + L-Isoleucine <=> L-Glutamate + 3MOP  (cytosol)
   Genes: 1622_._15_._peg_._1604

2. L-Valine:2-oxoglutarate aminotransferase, EC 2.6.1.42, 2.6.1.6
   2-Oxoglutarate + L-Valine <=> L-Glutamate + 3-Methyl-2-oxobutanoate  (cytosol)
   Genes: 1622_._15_._peg_._1604

3. L-Leucine:2-oxoglutarate aminotransferase, EC 2.6.1.42, 2.6.1.6, 2.6.1.67
   2-Oxoglutarate + L-Leucine <=> L-Glutamate + 4MOP  (cytosol)
   Genes: 1622_._15_._peg_._1604

Subsystem: Valine, leucine and isoleucine degradation